One subsystem of phaeogem Ectocarpus sp3 FEMALE, a genome-scale metabolic model of Ectocarpus: 3 reactions and 30 genes.

reaction | equation | compartment | EC | gene rule | PMID
ATP:nucleoside-phosphate phosphotransferase | ATP + UMP -> ADP + UDP | cytosol | - | (Ecto_sp3_F_contig7045_15138_1) or (Ecto_sp3_F_contig274_8188_1) or (Ecto_sp3_F_contig3742_10334_1) or (Ecto_sp3_F_contig1110_977_1) or (Ecto_sp3_F_contig5691_13533_1) or (Ecto_sp3_F_contig50483_12567_1) or (Ecto_sp3_F_contig11869_1531_1) or (Ecto_sp3_F_contig2363_7142_1) | -
ATP:nucleoside-diphosphate phosphatransferase | ATP + UDP -> ADP + UTP | cytosol | - | (Ecto_sp3_F_contig1979_5832_1) or (Ecto_sp3_F_contig2363_7142_1) or (Ecto_sp3_F_contig9390_17512_1) or (Ecto_sp3_F_contig24613_7429_1) or (Ecto_sp3_F_contig325_9392_1) or (Ecto_sp3_F_contig36239_10121_1) or (Ecto_sp3_F_contig1110_977_1) or (Ecto_sp3_F_contig668_14740_1) or (Ecto_sp3_F_contig2333_7064_1) or (Ecto_sp3_F_contig14_2930_1) or (Ecto_sp3_F_contig13520_2648_1) or (Ecto_sp3_F_contig217_6536_1) or (Ecto_sp3_F_contig14534_3266_1) or (Ecto_sp3_F_contig7045_15138_1) or (Ecto_sp3_F_contig11280_1114_1) or (Ecto_sp3_F_contig44207_11498_1 and Ecto_sp3_F_contig5294_12935_1) or (Ecto_sp3_F_contig5691_13533_1) or (Ecto_sp3_F_contig11869_1531_1) or (Ecto_sp3_F_contig11651_1388_1) or (Ecto_sp3_F_contig50483_12567_1) | -
UTP:ammonia ligase(ADP-forming) | ATP + UTP + L-glutamine + H2O -> 2 H+ + ADP + phosphate + CTP + L-glutamate | cytosol | - | (Ecto_sp3_F_contig15519_3840_1) or (Ecto_sp3_F_contig4762_12095_1 and Ecto_sp3_F_contig7053_15148_1) or (Ecto_sp3_F_contig12684_2116_1 and Ecto_sp3_F_contig12684_2117_1 and Ecto_sp3_F_contig10853_771_1) or (Ecto_sp3_F_contig12684_2116_1 and Ecto_sp3_F_contig12684_2117_1) or (Ecto_sp3_F_contig433_11344_1) or (Ecto_sp3_F_contig4762_12095_1) or (Ecto_sp3_F_contig12684_2117_1) or (Ecto_sp3_F_contig10853_771_1) or (Ecto_sp3_F_contig12684_2116_1) or (Ecto_sp3_F_contig7053_15148_1) | -

Genes: Ecto_sp3_F_contig15519_3840_1, Ecto_sp3_F_contig4762_12095_1, Ecto_sp3_F_contig7053_15148_1, Ecto_sp3_F_contig12684_2116_1, Ecto_sp3_F_contig12684_2117_1, Ecto_sp3_F_contig10853_771_1, Ecto_sp3_F_contig433_11344_1, Ecto_sp3_F_contig7045_15138_1, Ecto_sp3_F_contig274_8188_1, Ecto_sp3_F_contig3742_10334_1, Ecto_sp3_F_contig1110_977_1, Ecto_sp3_F_contig5691_13533_1, Ecto_sp3_F_contig50483_12567_1, Ecto_sp3_F_contig11869_1531_1, Ecto_sp3_F_contig2363_7142_1, Ecto_sp3_F_contig1979_5832_1, Ecto_sp3_F_contig9390_17512_1, Ecto_sp3_F_contig24613_7429_1, Ecto_sp3_F_contig325_9392_1, Ecto_sp3_F_contig36239_10121_1, Ecto_sp3_F_contig668_14740_1, Ecto_sp3_F_contig2333_7064_1, Ecto_sp3_F_contig14_2930_1, Ecto_sp3_F_contig13520_2648_1, Ecto_sp3_F_contig217_6536_1, Ecto_sp3_F_contig14534_3266_1, Ecto_sp3_F_contig11280_1114_1, Ecto_sp3_F_contig44207_11498_1, Ecto_sp3_F_contig5294_12935_1, Ecto_sp3_F_contig11651_1388_1

Subsystem: UTP and CTP de novo biosynthesis